GCF_964242455.1 (pascalaldo/bigg_models_data): Transport, Outer Membrane
Organism: an organism or community that the file does not name
12 reactions.
The model file names no subsystems; reactions are grouped by the subsystem or pathway that their identifiers have in BiGG, VMH, KEGG or MetaCyc, so a group may be only a fragment of its pathway.

Boundary reactions, extracellular space, both ways: (2R,4S)-2-methyl-2,3,3,4-tetrahydroxytetrahydrofuran; Beta alanylL alanine; Beta alanyl beta alanine; Beta alanylL glycine; Beta alanylL leucine; Beta Alaninamide; L-Carnosine; Guanine.
Boundary reactions, periplasm, both ways: Flavin adenine dinucleotide oxidized; FMN C17H19N4O9P; 3 hydroxydecanoic acid; 3 Hydroxy 4Z decenic acid.